# Cardiolipin Biosynthesis CL(13:0/14:0/18:2(9Z,11Z)/18:2(9Z,11Z)) (SMP0666291)

Organism: Rattus norvegicus
Category: Metabolite Pathway / Metabolic
Propagated by homology from SMP0225602

## Description
Cardiolipin (CL) is an important component of the inner mitochondrial membrane where it constitutes about 20% of the total lipid composition. It is essential for the optimal function of numerous enzymes that are involved in mitochondrial energy metabolism (Wikipedia). Cardiolipin biosynthesis occurs mainly in the mitochondria, but there also exists an alternative synthesis route for CDP-diacylglycerol that takes place in the endoplasmic reticulum. This second route may supplement this pathway. All membrane-localized enzymes are coloured dark green in the image. First, dihydroxyacetone phosphate (or glycerone phosphate) from glycolysis is used by the cytosolic enzyme glycerol-3-phosphate dehydrogenase [NAD(+)] to synthesize sn-glycerol 3-phosphate. Second, the mitochondrial outer membrane enzyme glycerol-3-phosphate acyltransferase esterifies an acyl-group to the sn-1 position of sn-glycerol 3-phosphate to form 1-acyl-sn-glycerol 3-phosphate (lysophosphatidic acid or LPA). Third, the enzyme 1-acyl-sn-glycerol-3-phosphate acyltransferase converts LPA into phosphatidic acid (PA or 1,2-diacyl-sn-glycerol 3-phosphate) by esterifying an acyl-group to the sn-2 position of the glycerol backbone. PA is then transferred to the inner mitochondrial membrane to continue cardiolipin synthesis. Fourth, magnesium-dependent phosphatidate cytidylyltransferase catalyzes the conversion of PA into CDP-diacylglycerol. Fifth, CDP-diacylglycerol--glycerol-3-phosphate 3-phosphatidyltransferase synthesizes phosphatidylglycerophosphate (PGP). Sixth, phosphatidylglycerophosphatase and protein-tyrosine phosphatase dephosphorylates PGP to form phosphatidylglycerol (PG). Last, cardiolipin synthase catalyzes the synthesis of cardiolipin by transferring a phosphatidyl group from a second CDP-diacylglycerol to PG. It requires a divalent metal cation cofactor.

## References
PMID 15057822, PMID 22673903, PMID 15489334, PMID 15632090